357244.4 (emmamglass/PATHGENN): Vitamin B6 metabolism
Organism: Orientia tsutsugamushi str. Boryong
3 reactions and 2 genes.
The model file names no subsystems; reactions are grouped by the subsystem or pathway that their identifiers have in BiGG, VMH, KEGG or MetaCyc, so a group may be only a fragment of its pathway.
Gene identifiers with a prefix, such as rhj:HZY79_12550, appear to be sequence matches in KEGG and can belong to other species.

- 4-(Phosphonooxy)-threonine + NAD ⇌ 2-Amino-3-oxo-4-phosphonooxybutyrate + NADH + H+ in the cytosol. NAD-dependent threonine 4-phosphate dehydrogenase (EC 1.1.1.262), encoded by rhj:HZY79_12550.
- H+ + 2-Amino-3-oxo-4-phosphonooxybutyrate → CO2 + 3-Amino-2-oxopropyl phosphate in the cytosol. rxn05116, encoded by rhj:HZY79_12550.
- 3-Amino-2-oxopropyl phosphate + 1-deoxy-D-xylulose5-phosphate → Pyridoxine phosphate + 2 H2O + Phosphate + H+ in the cytosol. pyridoxine 5'-phosphate synthase (EC 2.6.99.2), encoded by dps:DP1605.